Organism: Homo sapiens
Category: Metabolic

## Steps
1. NADH + Dihydroxyacetone phosphate + Hydrogen Ion => NAD + Glycerol 3-phosphate; catalysed by Glycerol-3-phosphate dehydrogenase [NAD(+)], cytoplasmic (GPD1)
2. Glycerol 3-phosphate + Adrenoyl-CoA => Coenzyme A + LPA(22:4(7Z,10Z,13Z,16Z)/0:0); catalysed by Glycerol-3-phosphate acyltransferase 1, mitochondrial (GPAM)
3. Linoleoyl-CoA + LPA(22:4(7Z,10Z,13Z,16Z)/0:0) => Coenzyme A + PA(22:4(7Z,10Z,13Z,16Z)/18:2(9Z,12Z)); catalysed by 1-acyl-sn-glycerol-3-phosphate acyltransferase alpha (AGPAT1)
4. Water + PA(22:4(7Z,10Z,13Z,16Z)/18:2(9Z,12Z)) => Phosphate + DG(22:4(7Z,10Z,13Z,16Z)/18:2(9Z,12Z)/0:0); catalysed by Phosphatidate phosphatase LPIN1 (LPIN1)
5. Osbondoyl-CoA + DG(22:4(7Z,10Z,13Z,16Z)/18:2(9Z,12Z)/0:0) => Coenzyme A + TG(22:4(7Z,10Z,13Z,16Z)/18:2(9Z,12Z)/22:5(4Z,7Z,10Z,13Z,16Z)); catalysed by Diacylglycerol O-acyltransferase 1 (DGAT1)

## Linked pathways
Glycolysis via Dihydroxyacetone phosphate

## Proteins
Glycerol-3-phosphate acyltransferase 1, mitochondrial (GPAM, Q9HCL2); Glycerol-3-phosphate dehydrogenase [NAD(+)], cytoplasmic (GPD1, P21695); 1-acyl-sn-glycerol-3-phosphate acyltransferase alpha (AGPAT1, Q99943); Diacylglycerol O-acyltransferase 1 (DGAT1, O75907); Phosphatidate phosphatase LPIN1 (LPIN1, Q14693)

## Metabolites
Adrenoyl-CoA; Coenzyme A; DG(22:4(7Z,10Z,13Z,16Z)/18:2(9Z,12Z)/0:0); Dihydroxyacetone phosphate; Glycerol 3-phosphate; Hydrogen Ion; LPA(22:4(7Z,10Z,13Z,16Z)/0:0); Linoleoyl-CoA; NAD; NADH; Osbondoyl-CoA; PA(22:4(7Z,10Z,13Z,16Z)/18:2(9Z,12Z)); Phosphate; TG(22:4(7Z,10Z,13Z,16Z)/18:2(9Z,12Z)/22:5(4Z,7Z,10Z,13Z,16Z)); Water

## Description
A triglyceride (TG, triacylglycerol, TAG, or triacylglyceride) is an ester derived from glycerol and three fatty acids. Triglycerides are the main constituents of body fat in humans and other animals, as well as vegetable fat. They are also present in the blood to enable the bidirectional transference of adipose fat and blood glucose from the liver, and are a major component of human skin oils. (Wikipedia) De novo biosynthesis of triglycerides is also known as the phosphatidic acid pathway, and it is mainly associated with the liver and adipose tissue. All membrane-localized enzymes are coloured dark green in the image. First, dihydroxyacetone phosphate (or glycerone phosphate) from glycolysis is used by the cytosolic enzyme glycerol-3-phosphate dehydrogenase [NAD(+)] to synthesize sn-glycerol 3-phosphate. Second, the mitochondrial outer membrane enzyme glycerol-3-phosphate acyltransferase esterifies an acyl-group to the sn-1 position of sn-glycerol 3-phosphate to form 1-acyl-sn-glycerol 3-phosphate (lysophosphatidic acid or LPA). The next three steps are localized to the endoplasmic reticulum membrane. The enzyme 1-acyl-sn-glycerol-3-phosphate acyltransferase converts LPA into phosphatidic acid (1,2-diacyl-sn-glycerol 3-phosphate) by esterifying an acyl-group to the sn-2 position of the glycerol backbone. Next, magnesium-dependent phosphatidate phosphatase catalyzes the conversion of phosphatidic acid into diacylglycerol. Last, the enzyme diacylglycerol O-acyltransferase synthesizes triacylglycerol from diacylglycerol and a fatty acyl-CoA.

## References
PMID 18238778, PMID 21873652, PMID 16214399, PMID 8944226, PMID 24549054, PMID 7772607, PMID 14702039, PMID 17974005

Pathway: De Novo Triacylglycerol Biosynthesis TG(22:4(7Z,10Z,13Z,16Z)/18:2(9Z,12Z)/22:5(4Z,7Z,10Z,13Z,16Z)) (SMP0025340, PW026215)